One subsystem of Path2Models BMID000000142141, a genome-scale metabolic model of Klebsiella pneumoniae subsp. pneumoniae 1084: 2 reactions and 4 genes.
The model assigns no subsystems; reactions are grouped by the KEGG pathway of their KEGG reaction, so a group may be only a fragment of its pathway. Arrows are two-way because the pipeline did not curate directions.

1. L-tyrosine:2-oxoglutarate aminotransferase, EC 2.6.1.1, 2.6.1.5, 2.6.1.57, 2.6.1.9
   2-oxoglutarate + L-tyrosine zwitterion <-> 3-(4-hydroxyphenyl)pyruvate + L-glutamate  (intracellular)
   Genes: A79E_1628 or A79E_2800 or A79E_4749

2. Prephenate:NAD+ oxidoreductase(decarboxylating), EC 1.3.1.12, 1.3.1.43, 1.3.1.52
   prephenate + NAD(+) <-> NADH(2-) + CO(2) + 3-(4-hydroxyphenyl)pyruvate  (intracellular)
   Genes: A79E_1179

Subsystem: Novobiocin biosynthesis